Threonine and Lysine Metabolism in Salmonella enterica subsp. enterica serovar Typhimurium str. LT2
Subsystem of Published model iRR1083, a genome-scale metabolic model of Salmonella enterica subsp. enterica serovar Typhimurium str. LT2. It holds 15 reactions and 18 genes.
The model file names no subsystems; reactions are grouped by the subsystem or pathway that their identifiers have in BiGG, VMH, KEGG or MetaCyc, so a group may be only a fragment of its pathway.

1. aspartate kinase, EC 2.7.2.4
   L Aspartate + ATP ⇌ 4 Phospho L aspartate + ADP  (cytosol)
   Genes: thrA or metL or lysC

2. aspartate semialdehyde dehydrogenase, EC 1.2.1.11
   L Aspartate 4 semialdehyde + Nicotinamide adenine dinucleotide phosphate + Phosphate ⇌ 4 Phospho L aspartate + H + Nicotinamide adenine dinucleotide phosphate reduced  (cytosol)
   Genes: asd

3. homoserine dehydrogenase NADPH, EC 1.1.1.3
   L Homoserine + Nicotinamide adenine dinucleotide phosphate ⇌ L Aspartate 4 semialdehyde + H + Nicotinamide adenine dinucleotide phosphate reduced  (cytosol)
   Genes: thrA or metL

4. dihydrodipicolinate synthase
   L Aspartate 4 semialdehyde + Pyruvate → 2 3 Dihydrodipicolinate + 2 H2O + H  (cytosol)
   Genes: dapA

5. dihydrodipicolinate reductase NADPH, EC 1.3.1.26
   2 3 Dihydrodipicolinate + H + Nicotinamide adenine dinucleotide phosphate reduced → Nicotinamide adenine dinucleotide phosphate + 2 3 4 5 Tetrahydrodipicolinate  (cytosol)
   Genes: dapB

6. tetrahydropicolinate succinylase, EC 2.3.1.117
   H2O + Succinyl CoA + 2 3 4 5 Tetrahydrodipicolinate → Coenzyme A + N Succinyl 2 L amino 6 oxoheptanedioate  (cytosol)
   Genes: dapD

7. succinyldiaminopimelate transaminase, EC 2.6.1.17
   2 Oxoglutarate + N Succinyl LL 2 6 diaminoheptanedioate ⇌ L Glutamate + N Succinyl 2 L amino 6 oxoheptanedioate  (cytosol)
   Genes: argD

8. homoserine kinase, EC 2.7.1.39
   ATP + L Homoserine → ADP + H + O Phospho L homoserine  (cytosol)
   Genes: thrB

9. threonine synthase, EC 4.2.3.1
   H2O + O Phospho L homoserine → Phosphate + L Threonine  (cytosol)
   Genes: thrC

10. threonine aldolase, EC 4.1.2.48, 4.1.2.5
   L Threonine ⇌ Acetaldehyde + Glycine  (cytosol)
   Genes: ltaA or glyA

11. succinyl diaminopimelate desuccinylase, EC 3.5.1.18
   H2O + N Succinyl LL 2 6 diaminoheptanedioate → LL 2 6 Diaminoheptanedioate + Succinate  (cytosol)
   Genes: dapE

12. diaminopimelate epimerase, EC 5.1.1.7
   LL 2 6 Diaminoheptanedioate ⇌ meso 2 6 Diaminoheptanedioate  (cytosol)
   Genes: dapF

13. diaminopimelate decarboxylase, EC 4.1.1.20
   meso 2 6 Diaminoheptanedioate + H → CO2 + L Lysine  (cytosol)
   Genes: lysA

14. lysine 2 3 aminomutase, EC 5.4.3.2
   L Lysine ⇌ 3S 3 6 Diaminohexanoate  (cytosol)
   Genes: yjeK

15. lysine decarboxylase, EC 4.1.1.18
   H + L Lysine → 1 5 Diaminopentane + CO2  (cytosol)
   Genes: ldcC or cadA